AGORA2 Helicobacter pylori NQ367: Nucleotide interconversion
Organism: Helicobacter pylori NQ367
39 reactions and 21 genes.
Reactions are grouped by the subsystem they have in other AGORA2 strains.

reaction | equation | compartment | EC | gene rule | PMID
ADK1: Adenylate Kinase | AMP + ATP ⇌ 2 ADP | cytoplasm | 2.7.4.3 | HPNQ367_RS02465 or WP_000811267.1 | -
ADK2: adenylate kinase (Inorganic triphosphate) | AMP + triphosphate(5-) ⇌ ADP + Diphosphate | cytoplasm | 2.7.4.3 | WP_000811267.1 or HPNQ367_RS02465 | -
ADNK1: Adenosine Kinase | Adenosine + ATP → ADP + AMP + proton | cytoplasm | 2.7.1.20, 2.7.1.74 | WP_000601339.1 or HPNQ367_RS07335 | -
BPNT: 3, 5-Bisphosphate Nucleotidase | Water + adenosine 3,5-bismonophosphate(4-) → AMP + hydrogenphosphate | cytoplasm | 3.1.3.7, 3.1.3.97 | - | -
CYTK1: Cytidylate Kinase (CMP) | ATP + CMP ⇌ ADP + CDP | cytoplasm | 2.7.4.14, 2.7.4.25 | - | -
NDPK3: Nucleoside-Diphosphate Kinase (ATP:CDP) | ATP + CDP ⇌ ADP + CTP | cytoplasm | 2.7.4.6 | HPNQ367_RS00920 or WP_000813752.1 | -
DCTPD2: dCTP deaminase | CTP + Water + proton → Ammonium + UTP | cytoplasm | 3.5.4.13 | HPNQ367_RS01965 or WP_000523102.1 | -
CTPS1: CTP Synthase (NH3) | ATP + Ammonium + UTP → ADP + CTP + 2 proton + hydrogenphosphate | cytoplasm | 6.3.4.2 | HPNQ367_RS03685 | -
NDPK2: Nucleoside-Diphosphate Kinase (ATP:UDP) | ATP + UDP ⇌ ADP + UTP | cytoplasm | 2.7.4.6 | HPNQ367_RS00920 or WP_000813752.1 | -
RNDR3: Ribonucleoside-Diphosphate Reductase (CDP) | CDP + Reduced thioredoxin → dCDP + Water + Oxidized thioredoxin | cytoplasm | 1.17.4.1 | HPNQ367_RS02015 or HPNQ367_RS06785 | -
NDPK7: Nucleoside-Diphosphate Kinase (ATP:dCDP) | ATP + dCDP ⇌ ADP + dCTP | cytoplasm | 2.7.4.6 | HPNQ367_RS00920 or WP_000813752.1 | -
DCTPD: dCTP deaminase | dCTP + Water + proton → dUTP + Ammonium | cytoplasm | 3.5.4.13 | WP_000523102.1 or HPNQ367_RS01965 | -
NDPK6: Nucleoside-Diphosphate Kinase (ATP:dUDP) | ATP + dUDP ⇌ ADP + dUTP | cytoplasm | 2.7.4.6 | HPNQ367_RS00920 or WP_000813752.1 | -
DADA: Deoxyadenosine Deaminase | 2-deoxyadenosine + Water + proton → Deoxyinosine + Ammonium | cytoplasm | 3.5.4.4 | WP_000087152.1 | -
DGK1: Deoxyguanylate Kinase (dGMP:ATP) | ATP + dGMP ⇌ ADP + dGDP | cytoplasm | 2.7.4.12, 2.7.4.13, 2.7.4.8 | WP_000551239.1 or HPNQ367_RS03800 or HPNQ367_RS03800 or WP_000551239.1 | -
NDPK5: Nucleoside-Diphosphate Kinase (ATP:dGDP) | ATP + dGDP ⇌ ADP + dGTP | cytoplasm | 2.7.4.6 | HPNQ367_RS00920 or WP_000813752.1 | -
DTMPK: DTMP Kinase | ATP + dTMP → ADP + dTDP | cytoplasm | 2.7.4.12, 2.7.4.13, 2.7.4.9 | - | -
NDPK4: Nucleoside-Diphosphate Kinase (ATP:dTDP) | ATP + dTDP ⇌ ADP + dTTP | cytoplasm | 2.7.4.6 | HPNQ367_RS00920 or WP_000813752.1 | -
DURIPP: Deoxyuridine Phosphorylase | Deoxyuridine + hydrogenphosphate ⇌ 2-Deoxy-D-ribose 1-phosphate + uracil | cytoplasm | 2.4.2.1, 2.4.2.2, 2.4.2.3, 2.4.2.4 | HPNQ367_RS05180 or WP_000187662.1 | -
NDPK1: Nucleoside-Diphosphate Kinase (ATP:GDP) | ATP + GDP ⇌ ADP + GTP | cytoplasm | 2.7.4.6 | HPNQ367_RS00920 or WP_000813752.1 | -
NDPK10: Nucleoside-Diphosphate Kinase (ATP:DIDP) | ATP + dIDP ⇌ ADP + dITP(4-) | cytoplasm | 2.7.4.6 | WP_000813752.1 | -
NDPK9: Nucleoside-Diphosphate Kinase (ATP:IDP) | ATP + IDP(3-) ⇌ ADP + ITP(3-) | cytoplasm | 2.7.4.6 | HPNQ367_RS00920 or WP_000813752.1 | -
NPPH: ATP:nucleoside-phosphate phosphotransferase | ATP + Nucleoside phosphate ⇌ ADP + Nucleoside diphosphate | cytoplasm | - | HPNQ367_RS03800 or WP_000551239.1 | -
PPGPPDP: guanosine-3,5-bis(diphosphate) 3-diphosphatase | Water + Guanosine 3,5-bis(diphosphate) → GDP + Diphosphate | cytoplasm | 3.1.7.2 | HPNQ367_RS06255 | -
PUNP1: Purine-Nucleoside Phosphorylase (Adenosine) | Adenosine + hydrogenphosphate ⇌ Adenine + alpha-D-Ribose 1-phosphate | cytoplasm | 2.4.2.1 | HPNQ367_RS05180 or WP_000187662.1 | -
PUNP7: Purine-Nucleoside Phosphorylase (Xanthosine) | hydrogenphosphate + xanthosine ⇌ alpha-D-Ribose 1-phosphate + Xanthine | cytoplasm | 2.4.2.-, 2.4.2.1 | HPNQ367_RS05180 or WP_000187662.1 | -
RNDR1: Ribonucleoside-Diphosphate Reductase (ADP) | ADP + Reduced thioredoxin → dADP + Water + Oxidized thioredoxin | cytoplasm | 1.17.4.1 | HPNQ367_RS02015 or HPNQ367_RS06785 | -
GK2: guanylate kinase (GMPdATP) | dATP + GMP ⇌ dADP + GDP | cytoplasm | 2.7.4.8 | WP_000551239.1 or HPNQ367_RS03800 | -
NDPK8: Nucleoside-Diphosphate Kinase (ATP:dADP) | ATP + dADP ⇌ ADP + dATP | cytoplasm | 2.7.4.6 | HPNQ367_RS00920 or WP_000813752.1 | -
r0345: ATP:AMP Phosphotransferase Ec:2.7.4.11 | ATP + dAMP(2-) ⇌ ADP + dADP | cytoplasm | 2.7.4.11 | WP_000811267.1 or HPNQ367_RS02465 | -
RNDR2: Ribonucleoside-Diphosphate Reductase (GDP) | GDP + Reduced thioredoxin → dGDP + Water + Oxidized thioredoxin | cytoplasm | 1.17.4.1 | HPNQ367_RS02015 or HPNQ367_RS06785 | -
RNDR4: Ribonucleoside-Diphosphate Reductase (UDP) | Reduced thioredoxin + UDP → dUDP + Water + Oxidized thioredoxin | cytoplasm | 1.17.4.1 | HPNQ367_RS02015 or HPNQ367_RS06785 | -
URIDK3: ATP:dUMP Phosphotransferase | ATP + dUMP ⇌ ADP + dUDP | cytoplasm | 3.2.1.18 | HPNQ367_RS03800 or WP_000551239.1 | -
UMPK: UMP Kinase | ATP + UMP ⇌ ADP + UDP | cytoplasm | 2.7.4.14, 2.7.4.22, 2.7.4.4 | WP_000811267.1 or HPNQ367_RS02465 or HPNQ367_RS03800 or WP_000551239.1 | -
ADSS: Adenylosuccinate Synthase | L-aspartate + GTP + IMP → N6-(1,2-Dicarboxyethyl)-AMP + GDP + 2 proton + hydrogenphosphate | cytoplasm | 6.3.4.4 | HPNQ367_RS04820 | -
GK1: Guanylate Kinase (GMP:ATP) | ATP + GMP ⇌ ADP + GDP | cytoplasm | 2.7.4.8 | HPNQ367_RS03800 or WP_000551239.1 or WP_000551239.1 or HPNQ367_RS03800 | -
GMPR: GMP Reductase | GMP + 2 proton + Nicotinamide adenine dinucleotide phosphate - reduced → IMP + Nicotinamide adenine dinucleotide phosphate + Ammonium | cytoplasm | 1.7.1.7 | HPNQ367_RS05575 | -
IMPD: IMP Dehydrogenase | Water + IMP + Nicotinamide adenine dinucleotide → proton + Nicotinamide adenine dinucleotide - reduced + Xanthosine 5-phosphate | cytoplasm | 1.1.1.205 | HPNQ367_RS07325 or WP_001221735.1 | -
GMPS2: GMP Synthase | ATP + L-glutamine + Water + Xanthosine 5-phosphate → AMP + L-glutamate + GMP + 2 proton + Diphosphate | cytoplasm | 6.3.5.2 | - | -